A KEGG organism pathway
Organism: Corynebacterium ulcerans 210932 (Prokaryotes > Bacteria > Actinomycetota > Corynebacterium)
Projected from a reference pathway through KEGG orthologs, so not all of it need apply to this organism.

Reactions:
  L-Tyrosine <=> 3-(4-Hydroxyphenyl)pyruvate. L-Tyrosine + 2-Oxoglutarate <=> 3-(4-Hydroxyphenyl)pyruvate + L-Glutamate (R00734, EC 2.6.1.9). Catalysed by histidinol-phosphate aminotransferase: hisC (Cul210932_1549), cobC (Cul210932_1664), pat (Cul210932_0172).
  3-Fumarylpyruvate => Pyruvate + Fumarate. 3-Fumarylpyruvate + H2O <=> Fumarate + Pyruvate (R01085, EC 3.7.1.5). Catalysed by acylpyruvate hydrolase: hpaF (Cul210932_0215).
  Succinate semialdehyde => Succinate. Succinate semialdehyde + NAD+ + H2O <=> Succinate + NADH + H+ (R00713, EC 1.2.1.16). Catalysed by succinate-semialdehyde dehydrogenase / glutarate-semialdehyde dehydrogenase: Cul210932_2146, Cul210932_2294, Cul210932_2297, gabD (Cul210932_0719).
  Succinate semialdehyde => Succinate. Succinate semialdehyde + NADP+ + H2O <=> Succinate + NADPH + H+ (R00714, EC 1.2.1.16, 1.2.1.79). Catalysed by succinate-semialdehyde dehydrogenase / glutarate-semialdehyde dehydrogenase: Cul210932_2146, Cul210932_2294, Cul210932_2297, gabD.
  3,4-Dihydroxyphenylethyleneglycol <=> 3,4-Dihydroxymandelaldehyde. 3,4-Dihydroxyphenylethyleneglycol + NAD+ <=> 3,4-Dihydroxymandelaldehyde + NADH + H+ (R04880, EC 1.1.1.1). Catalysed by alcohol dehydrogenase, propanol-preferring: adhA (Cul210932_2102).

Name of this pathway: Tyrosine metabolism - Corynebacterium ulcerans 210932
KEGG pathway cun00350
Class: Metabolism > Amino acid metabolism
